One subsystem of AGORA2 Helicobacter pylori B45, a genome-scale metabolic model of Helicobacter pylori B45, version 2.01: 4 reactions and 1 gene.
Reactions are grouped by the subsystem they have in other AGORA2 strains.

- Chloramphenicol + H+ + NADPH <-> H2O + NADP+ + Nitrosochloramphenicol in the cytoplasm. Chloramphenicol Microbiota nitroreduction, encoded by 999629.3.1026.peg.
- 4 H+ [cytoplasm] + 0.5 O2 [cytoplasm] + Ubiquinol-8 [cytoplasm] -> H2O [cytoplasm] + 4 H+ [periplasm] + Ubiquinone-8 [cytoplasm]. Cytochrome Cbb3 oxidase (Ubiquinol), periplasmatic, no gene assigned.
- Clonazepam + 3 H+ + 3 NADPH <-> 7-Aminoclonazepam + 2 H2O + 3 NADP+ in the cytoplasm. Clonazepam Microbiota nitroreduction, encoded by 999629.3.1026.peg.
- 3 H+ + 3 NADPH + Nitrazepam, Benzalin, Neozepam <-> 7-Amino Nitrozepam + 2 H2O + 3 NADP+ in the cytoplasm. Nitrazepam Microbiota nitroreduction, encoded by 999629.3.1026.peg.

Subsystem: Drug metabolism